One subsystem of SRR9221899.asm1 (Gibbons-Lab/2021_microbiome_course_data), a genome-scale metabolic model of an organism or community that the file does not name: 6 reactions and 6 genes.
The model file names no subsystems; reactions are grouped by the subsystem or pathway that their identifiers have in BiGG, VMH, KEGG or MetaCyc, so a group may be only a fragment of its pathway.

1. CHOLD3
   Choline + Nicotinamide adenine dinucleotide phosphate => Betaine aldehyde + H+ + Nicotinamide adenine dinucleotide phosphate - reduced  (cytosol)
   Genes: k79_71_55 or k79_76_32

2. Betaine-aldehyde dehydrogenase, EC 1.2.1.8
   Betaine aldehyde + H2O + Nicotinamide adenine dinucleotide => Glycine betaine + 2 H+ + Nicotinamide adenine dinucleotide - reduced  (cytosol)
   Genes: k79_111_63

3. SERDA
   L-Serine => 2-aminoprop-2-enoate + H2O + H+  (cytosol)
   Genes: k79_116_41

4. APDH
   2-aminoprop-2-enoate + H2O + H+ => Ammonium + Pyruvate  (cytosol)

5. Serine racemase, EC 5.1.1.10, 5.1.1.18
   L-Serine <=> D-Serine  (cytosol)
   Genes: k79_38_17

6. L-serine ammonia-lyase, EC 4.3.1.15, 4.3.1.17, 4.3.1.19
   L-Serine => H+ + Ammonia + Pyruvate  (cytosol)
   Genes: k79_100_15

Subsystem: Glycine, serine and threonine metabolism